Squalene and cholesterol synthesis in Klebsiella pneumoniae UHKPC29
Subsystem of AGORA2 Klebsiella pneumoniae UHKPC29, a genome-scale metabolic model of Klebsiella pneumoniae UHKPC29, version 2.01. It holds 4 reactions and 9 genes.
Reactions are grouped by the subsystem they have in other AGORA2 strains.

1. Diphosphomevalonate Decarboxylase, Cytosol
   (R)-5-Diphosphomevalonate + ATP → ADP + CO2 + Isopentenyl diphosphate + phosphate  (cytoplasm)
   Genes: WP_002884329.1

2. Isopentenyl-Diphosphate D-Isomerase, EC 5.3.3.2
   Isopentenyl diphosphate ⇌ Dimethylallyl diphosphate  (cytoplasm)
   Genes: HK47_RS01190 or WP_002916298.1

3. (2E,6E)-farnesyl-diphosphate diphosphate-lyase(alpha-farnesene-forming)
   Farnesyl diphosphate ⇌ alpha-Farnesene + Diphosphate  (cytoplasm)
   Genes: WP_002913342.1 or HK47_RS13670

4. Mevalonate Kinase (ATP) Cytosol
   ATP + (R)-mevalonate → (R)-5-phosphonatomevalonate(3-) + ADP + H+  (cytoplasm)
   Genes: WP_004151053.1 or HK47_RS06470 or WP_002890286.1 or WP_004151801.1